Triacylglycerol Degradation TG(20:1(13Z)/18:3(6Z,9Z,12Z)/22:0) (SMP0013832, PW014696)

Organism: Arabidopsis thaliana
Category: Metabolite Pathway / Metabolic

Description
In higher plants, the primary seed storage reserve is triacylglycerol rather than carbohydrates. Thus, triacylglycerol degradation is an important pathway from which plants obtain energy for growth. First, triacylglycerol lipase, an enzyme localized to the oil body (storage vacuole) membrane, catalyzes the conversion of a triglyceride into a 1,2-diglyceride. Second, the predicted enzyme diglyceride lipase (coloured orange in the image) is theorized to catalyze the conversion of a 1,2-diglyceride iinto a 2-acylglycerol. Third, a 2-acylglycerol is spontaneously converted into a 1-monoglyceride. Fourth, acylhydrolase catalyzes the conversion of a 1-monoglyceride into glycerol. Fifth, glycerol kinase catalyzes the conversion of glycerol into glycerol 3-phosphate. Sixth, glycerol-3-phosphate dehydrogenase (coloured dark green in the image), localized to the mitochondrial inner membrane, catalyzes the conversion of glycerol 3-phosphate into glycerone phosphate.

Proteins
glycerol kinase (NHO1, Q9M8L4); acylhydrolase (DSEL, O49523); glycerol 3-phosphate transporter (?, Z0Z000); glycerol-3-phosphate dehydrogenase (SDP6, Q9SS48); diglyceride lipase (?, Z0Z000); triacylglycerol lipase (SDP1, Q9LZA6)

Metabolites
Adenosine diphosphate; Adenosine triphosphate; Behenic acid; DG(20:1(13Z)/18:3(6Z,9Z,12Z)/0:0); Gamma-Linolenic acid; Glycerol; Glycerol 3-phosphate; Glycerone phosphate; Hydrogen Ion; MG(0:0/18:3(6Z,9Z,12Z)/0:0); MG(18:3(6Z,9Z,12Z)/0:0/0:0); Paullinic acid; TG(20:1(13Z)/18:3(6Z,9Z,12Z)/22:0); Water; an electron-transfer quinone; electron-transfer quinol

Reactions
1. Water + TG(20:1(13Z)/18:3(6Z,9Z,12Z)/22:0) => DG(20:1(13Z)/18:3(6Z,9Z,12Z)/0:0) + Hydrogen Ion + Behenic acid; catalyst: triacylglycerol lipase (SDP1); EC 3.1.1.3
2. Water + DG(20:1(13Z)/18:3(6Z,9Z,12Z)/0:0) => MG(0:0/18:3(6Z,9Z,12Z)/0:0) + Hydrogen Ion + Paullinic acid; catalyst: diglyceride lipase (?); EC 3.1.1.34/3.1.1.79
3. MG(0:0/18:3(6Z,9Z,12Z)/0:0) => MG(18:3(6Z,9Z,12Z)/0:0/0:0); spontaneous
4. Water + MG(18:3(6Z,9Z,12Z)/0:0/0:0) => Glycerol + Gamma-Linolenic acid + Hydrogen Ion; catalyst: acylhydrolase (DSEL); EC 3.1.1.23
5. Glycerol + Adenosine triphosphate <=> Adenosine diphosphate + Hydrogen Ion + Glycerol 3-phosphate; catalyst: glycerol kinase (NHO1); EC 2.7.1.30
6. Transport: Glycerol 3-phosphate [Cytosol] => Glycerol 3-phosphate [Mitochondrial Inner Membrane]; transporter: glycerol 3-phosphate transporter (?)
7. Glycerol 3-phosphate + an electron-transfer quinone => Glycerone phosphate + electron-transfer quinol; catalyst: glycerol-3-phosphate dehydrogenase (SDP6); EC 1.1.5.3

Linked pathways
diacylglycerol and triacylglycerol biosynthesis via TG(20:1(13Z)/18:3(6Z,9Z,12Z)/22:0)

References
PMID 22303259, PMID 21477884, PMID 14756771, PMID 12586344, PMID 11130712, PMID 27862469, PMID 11130713